# Valine, leucine and isoleucine biosynthesis - Yersinia enterocolitica WA
KEGG pathway yew00290
Organism: Yersinia enterocolitica WA (Prokaryotes > Bacteria > Enterobacteria > Yersinia)
Genes are placed on KEGG's reference pathway by orthology. The organism may not use every step.
Class: Metabolism > Amino acid metabolism

Valine/isoleucine biosynthesis, pyruvate => valine / 2-oxobutanoate => isoleucine (module M00019, complete in this genome)
Step 1: Pyruvate => (S)-2-Acetolactate. (S)-2-Acetolactate + CO2 <=> 2 Pyruvate (R00226, EC 2.2.1.6). Catalysed by acetolactate synthase I/II/III large subunit: ilvB (CH47_1495), ilvB (CH47_2822), ilvB (CH47_3343), alsS (CH47_3715); acetolactate synthase I/III small subunit: ilvN (CH47_1496), ilvN (CH47_2821); acetolactate synthase II small subunit: ilvM (CH47_3342).
Step 2: (S)-2-Acetolactate <=> 3-Hydroxy-3-methyl-2-oxobutanoic acid (R05071, EC 1.1.1.86). Catalysed by ketol-acid reductoisomerase: ilvC (CH47_3336).
Step 3: 3-Hydroxy-3-methyl-2-oxobutanoic acid <=> (R)-2,3-Dihydroxy-3-methylbutanoate. (R)-2,3-Dihydroxy-3-methylbutanoate + NADP+ <=> 3-Hydroxy-3-methyl-2-oxobutanoic acid + NADPH + H+ (R04440, EC 1.1.1.86). Catalysed by ketol-acid reductoisomerase: ilvC.
- Alternative to steps 2-3: (S)-2-Acetolactate => (R)-2,3-Dihydroxy-3-methylbutanoate. (R)-2,3-Dihydroxy-3-methylbutanoate + NADP+ <=> (S)-2-Acetolactate + NADPH + H+ (R04439, EC 1.1.1.86). Catalysed by ketol-acid reductoisomerase: ilvC.
Step 4: (R)-2,3-Dihydroxy-3-methylbutanoate => 3-Methyl-2-oxobutanoic acid. (R)-2,3-Dihydroxy-3-methylbutanoate <=> 3-Methyl-2-oxobutanoic acid + H2O (R04441, EC 4.2.1.9). Catalysed by dihydroxy-acid dehydratase: ilvD (CH47_3340).
Step 5: 3-Methyl-2-oxobutanoic acid => L-Valine. L-Valine + 2-Oxoglutarate <=> 3-Methyl-2-oxobutanoic acid + L-Glutamate (R01214, EC 2.6.1.42). Catalysed by branched-chain amino acid aminotransferase: ilvE (CH47_3341).
Step 6: New starting compound: 2-Oxobutanoate => (S)-2-Aceto-2-hydroxybutanoate. Pyruvate + 2-Oxobutanoate <=> (S)-2-Aceto-2-hydroxybutanoate + CO2 (R08648, EC 2.2.1.6). Catalysed by acetolactate synthase I/II/III large subunit: ilvB, alsS; acetolactate synthase I/III small subunit: ilvN; acetolactate synthase II small subunit: ilvM.
Step 7: (S)-2-Aceto-2-hydroxybutanoate <=> (R)-3-Hydroxy-3-methyl-2-oxopentanoate (R05069, EC 1.1.1.86). Catalysed by ketol-acid reductoisomerase: ilvC.
Step 8: (R)-3-Hydroxy-3-methyl-2-oxopentanoate <=> (R)-2,3-Dihydroxy-3-methylpentanoate. (R)-2,3-Dihydroxy-3-methylpentanoate + NADP+ <=> (R)-3-Hydroxy-3-methyl-2-oxopentanoate + NADPH + H+ (R05068, EC 1.1.1.86). Catalysed by ketol-acid reductoisomerase: ilvC.
Step 9: (R)-2,3-Dihydroxy-3-methylpentanoate => (S)-3-Methyl-2-oxopentanoic acid. (R)-2,3-Dihydroxy-3-methylpentanoate <=> (S)-3-Methyl-2-oxopentanoic acid + H2O (R05070, EC 4.2.1.9). Catalysed by dihydroxy-acid dehydratase: ilvD.
Step 10: (S)-3-Methyl-2-oxopentanoic acid => L-Isoleucine. L-Isoleucine + 2-Oxoglutarate <=> (S)-3-Methyl-2-oxopentanoic acid + L-Glutamate (R02199, EC 2.6.1.42). Catalysed by branched-chain amino acid aminotransferase: ilvE.

Leucine biosynthesis, 2-oxoisovalerate => 2-oxoisocaproate (module M00432, complete in this genome)
Step 1: 3-Methyl-2-oxobutanoic acid + Acetyl-CoA => alpha-Isopropylmalate. alpha-Isopropylmalate + CoA <=> Acetyl-CoA + 3-Methyl-2-oxobutanoic acid + H2O (R01213, EC 2.3.3.13). Catalysed by 2-isopropylmalate synthase: leuA (CH47_2826).
Step 2: alpha-Isopropylmalate <=> (2R,3S)-3-Isopropylmalate. alpha-Isopropylmalate <=> 2-Isopropylmaleate + H2O (R03968, EC 4.2.1.33). Catalysed by 3-isopropylmalate/(R)-2-methylmalate dehydratase large subunit: leuC (CH47_2828); 3-isopropylmalate/(R)-2-methylmalate dehydratase small subunit: leuD (CH47_2829). Then: (2R,3S)-3-Isopropylmalate <=> 2-Isopropylmaleate + H2O (R04001, EC 4.2.1.33). Catalysed by 3-isopropylmalate/(R)-2-methylmalate dehydratase large subunit: leuC; 3-isopropylmalate/(R)-2-methylmalate dehydratase small subunit: leuD.
Step 3: (2R,3S)-3-Isopropylmalate => 4-Methyl-2-oxopentanoate. (2R,3S)-3-Isopropylmalate + NAD+ <=> (2S)-2-Isopropyl-3-oxosuccinate + NADH + H+ (R04426, EC 1.1.1.85). Catalysed by 3-isopropylmalate dehydrogenase: leuB (CH47_2827). Then: 4-Methyl-2-oxopentanoate + CO2 <=> (2S)-2-Isopropyl-3-oxosuccinate (R01652). Non-enzymatic.

Isoleucine biosynthesis, pyruvate => 2-oxobutanoate (module M00535, partly present)
Step 1: Pyruvate => (R)-2-Methylmalate. Reaction R07399. No gene is listed for this step.
Step 2: (R)-2-Methylmalate => 2-Methylmaleate. (R)-2-Methylmalate <=> 2-Methylmaleate + H2O (R03896, EC 4.2.1.35). Catalysed by 3-isopropylmalate/(R)-2-methylmalate dehydratase large subunit: leuC; 3-isopropylmalate/(R)-2-methylmalate dehydratase small subunit: leuD.
Step 3: 2-Methylmaleate => D-erythro-3-Methylmalate. 2-Methylmaleate + H2O <=> D-erythro-3-Methylmalate (R03898, EC 4.2.1.35). Catalysed by 3-isopropylmalate/(R)-2-methylmalate dehydratase large subunit: leuC; 3-isopropylmalate/(R)-2-methylmalate dehydratase small subunit: leuD.
Step 4: D-erythro-3-Methylmalate => 2-Oxobutanoate. 2-Oxobutanoate + CO2 + NADH + H+ <=> D-erythro-3-Methylmalate + NAD+ (R00994, EC 1.1.1.85). Catalysed by 3-isopropylmalate dehydrogenase: leuB.

Further reactions
- L-Threonine => 2-Oxobutanoate. L-Threonine <=> 2-Oxobutanoate + Ammonia (R00996, EC 4.3.1.19). Catalysed by threonine dehydratase: ilvA (CH47_3138), ilvA (CH47_3339), CH47_3556.
- 3-Methyl-2-oxobutanoic acid <=> L-Valine. L-Valine + Pyruvate <=> 3-Methyl-2-oxobutanoic acid + L-Alanine (R01215, EC 2.6.1.66). Catalysed by valine--pyruvate aminotransferase: CH47_3567; alanine-synthesizing transaminase: CH47_760.
- L-Leucine <=> 4-Methyl-2-oxopentanoate. L-Leucine + 2-Oxoglutarate <=> 4-Methyl-2-oxopentanoate + L-Glutamate (R01090, EC 2.6.1.42). Catalysed by branched-chain amino acid aminotransferase: ilvE.

Modules complete in this genome
- Valine/isoleucine biosynthesis, pyruvate => valine / 2-oxobutanoate => isoleucine (M00019)
- Isoleucine biosynthesis, threonine => 2-oxobutanoate => isoleucine (M00570)
- Leucine biosynthesis, 2-oxoisovalerate => 2-oxoisocaproate (M00432)
